One subsystem of Path2Models BMID000000141538, a genome-scale metabolic model of Marinobacter aquaeolei (strain ATCC 700491 / DSM 11845 / VT8): 7 reactions and 25 genes.
The model assigns no subsystems; reactions are grouped by the KEGG pathway of their KEGG reaction, so a group may be only a fragment of its pathway. Arrows are two-way because the pipeline did not curate directions.

1. (S)-3-Hydroxybutanoyl-CoA hydro-lyase, EC 4.2.1.-, 4.2.1.116, 4.2.1.17, 4.2.1.55
   H2O + crotonoyl-CoA(4-) ⇌ (S)-3-hydroxybutanoyl-CoA(4-)  (intracellular)
   Genes: Maqu_1144 or Maqu_2168 or Maqu_2490 or Maqu_2912 or MetaCyc_GHYZ_1485_MONOMER or MetaCyc_GHYZ_2172_MONOMER or MetaCyc_GHYZ_2178_MONOMER or MetaCyc_GHYZ_2216_MONOMER or MetaCyc_GHYZ_2865_MONOMER or MetaCyc_GHYZ_3714_MONOMER or MetaCyc_GHYZ_3905_MONOMER

2. (S)-3-Hydroxybutanoyl-CoA:NADP+ oxidoreductase, EC 1.1.1.157, 1.1.1.35
   H(+) + acetoacetyl-CoA(4-) + NADPH ⇌ (S)-3-hydroxybutanoyl-CoA(4-) + NADP(+)  (intracellular)
   Genes: Maqu_1144 or Maqu_2490

3. Acetyl-CoA:acetyl-CoA C-acetyltransferase, EC 2.3.1.16, 2.3.1.9
   CoA + acetoacetyl-CoA(4-) ⇌ 2 acetyl-CoA(4-)  (intracellular)
   Genes: Maqu_2016 or Maqu_2117 or Maqu_2489 or Maqu_2696 or Maqu_3162

4. Succinyl-CoA:acetyl-CoA C-acyltransferase, EC 2.3.1.-, 2.3.1.16, 2.3.1.174
   CoA + 3-oxoadipyl-CoA(5-) ⇌ acetyl-CoA(4-) + succinyl-CoA(5-)  (intracellular)
   Genes: Maqu_1145

5. acetaldehyde:NAD+ oxidoreductase (CoA-acetylating), EC 1.2.1.10
   H(+) + NADH(2-) + acetyl-CoA(4-) ⇌ CoA + acetaldehyde + NAD(+)  (intracellular)
   Genes: Maqu_1235 or MetaCyc_GHYZ_440_MONOMER or MetaCyc_GHYZ_610_MONOMER or MetaCyc_GHYZ_1265_MONOMER or MetaCyc_GHYZ_3376_MONOMER or MetaCyc_GHYZ_3634_MONOMER

6. benzene,NADH:oxygene 1,2-oxidoreductase, EC 1.14.12.3
   H(+) + NADH(2-) + benzene + dioxygen ⇌ cis-1,2-dihydrobenzene-1,2-diol + NAD(+)  (intracellular)
   Genes: Maqu_0601

7. R03966, EC 5.3.2.-, 5.3.2.6
   (3E)-2-oxohex-3-enedioate ⇌ (3E)-2-oxohex-3-enedioate  (intracellular)
   Genes: Maqu_3903

Genes: Maqu_1144, Maqu_2168, Maqu_2490, Maqu_2912, MetaCyc_GHYZ_1485_MONOMER, MetaCyc_GHYZ_2172_MONOMER, MetaCyc_GHYZ_2178_MONOMER, MetaCyc_GHYZ_2216_MONOMER, MetaCyc_GHYZ_2865_MONOMER, MetaCyc_GHYZ_3714_MONOMER, MetaCyc_GHYZ_3905_MONOMER, Maqu_2016, Maqu_2117, Maqu_2489, Maqu_2696, Maqu_3162, Maqu_0601, Maqu_1145, Maqu_3903, Maqu_1235, MetaCyc_GHYZ_440_MONOMER, MetaCyc_GHYZ_610_MONOMER, MetaCyc_GHYZ_1265_MONOMER, MetaCyc_GHYZ_3376_MONOMER, MetaCyc_GHYZ_3634_MONOMER

Subsystem: Benzoate degradation